# Glycolysis / Gluconeogenesis - Pseudoalteromonas sp. KAN5
KEGG pathway pska00010
Organism: Pseudoalteromonas sp. KAN5 (Prokaryotes > Bacteria > other Gammaproteobacteria > Pseudoalteromonas)
Genes are placed on KEGG's reference pathway by orthology. The organism may not use every step.
Only part of this genome's gene assignments is listed here.
Class: Metabolism > Carbohydrate metabolism

Glycolysis is the process of converting glucose into pyruvate and generating small amounts of ATP (energy) and NADH (reducing power). It is a central pathway that produces important precursor metabolites: six-carbon compounds of glucose-6P and fructose-6P and three-carbon compounds of glycerone-P, glyceraldehyde-3P, glycerate-3P, phosphoenolpyruvate, and pyruvate. Acetyl-CoA, another important precursor metabolite, is produced by oxidative decarboxylation of pyruvate. When the enzyme genes of this pathway are examined in completely sequenced genomes, the reaction steps of three-carbon compounds from glycerone-P to pyruvate form a conserved core module, which is found in almost all organisms and which sometimes contains operon structures in bacterial genomes. Gluconeogenesis is a synthesis pathway of glucose from noncarbohydrate precursors. It is essentially a reversal of glycolysis with minor variations of alternative paths.

Gluconeogenesis, oxaloacetate => fructose-6P (module M00003, complete in this genome):
1. Oxaloacetate => Phosphoenolpyruvate. ATP + Oxaloacetate <=> ADP + Phosphoenolpyruvate + CO2 (R00341, EC 4.1.1.49). Catalysed by phosphoenolpyruvate carboxykinase (ATP): pckA (KAN5_28620).
2. Phosphoenolpyruvate <=> 2-Phospho-D-glycerate. 2-Phospho-D-glycerate <=> Phosphoenolpyruvate + H2O (R00658, EC 4.2.1.11). Catalysed by enolase 1/2/3: eno (KAN5_19210).
3. 2-Phospho-D-glycerate <=> 3-Phospho-D-glycerate (R01518, EC 5.4.2.12). Catalysed by 2,3-bisphosphoglycerate-independent phosphoglycerate mutase: gpmI (KAN5_00470).
4. 3-Phospho-D-glycerate <=> 3-Phospho-D-glyceroyl phosphate. ATP + 3-Phospho-D-glycerate <=> ADP + 3-Phospho-D-glyceroyl phosphate (R01512, EC 2.7.2.3). Catalysed by phosphoglycerate kinase: pgk (KAN5_00970).
5. 3-Phospho-D-glyceroyl phosphate <=> D-Glyceraldehyde 3-phosphate. D-Glyceraldehyde 3-phosphate + Orthophosphate + NAD+ <=> 3-Phospho-D-glyceroyl phosphate + NADH + H+ (R01061, EC 1.2.1.12). Catalysed by glyceraldehyde 3-phosphate dehydrogenase (phosphorylating): gapA_1 (KAN5_09330), gapB (KAN5_15900).
6. D-Glyceraldehyde 3-phosphate <=> Glycerone phosphate (R01015, EC 5.3.1.1). Catalysed by triosephosphate isomerase (TIM): tpiA (KAN5_17720).
7. Glycerone phosphate + D-Glyceraldehyde 3-phosphate <=> D-Fructose 1,6-bisphosphate. D-Fructose 1,6-bisphosphate <=> Glycerone phosphate + D-Glyceraldehyde 3-phosphate (R01068, EC 4.1.2.13). Catalysed by fructose-bisphosphate aldolase, class II: KAN5_00980.
8. D-Fructose 1,6-bisphosphate => D-Fructose 6-phosphate. D-Fructose 1,6-bisphosphate + H2O <=> D-Fructose 6-phosphate + Orthophosphate (R00762, EC 3.1.3.11). Catalysed by fructose-1,6-bisphosphatase I: fbp (KAN5_00050).

Pyruvate oxidation, pyruvate => acetyl-CoA (module M00307, complete in this genome):
1. Pyruvate + Thiamin diphosphate => 2-(alpha-Hydroxyethyl)thiamine diphosphate. Pyruvate + Thiamin diphosphate <=> 2-(alpha-Hydroxyethyl)thiamine diphosphate + CO2 (R00014, EC 1.2.4.1). Catalysed by pyruvate dehydrogenase E1 component: KAN5_22080.
2. 2-(alpha-Hydroxyethyl)thiamine diphosphate + Enzyme N6-(lipoyl)lysine <=> [Dihydrolipoyllysine-residue acetyltransferase] S-acetyldihydrolipoyllysine + Thiamin diphosphate (R03270, EC 1.2.4.1). Catalysed by pyruvate dehydrogenase E1 component: KAN5_22080.
3. [Dihydrolipoyllysine-residue acetyltransferase] S-acetyldihydrolipoyllysine <=> Acetyl-CoA + Enzyme N6-(dihydrolipoyl)lysine. Acetyl-CoA + Enzyme N6-(dihydrolipoyl)lysine <=> CoA + [Dihydrolipoyllysine-residue acetyltransferase] S-acetyldihydrolipoyllysine (R02569, EC 2.3.1.12). Catalysed by pyruvate dehydrogenase E2 component (dihydrolipoyllysine-residue acetyltransferase): KAN5_22070.
Alternative to steps 1-3: Pyruvate => Acetyl-CoA. Pyruvate + CoA + NAD+ <=> Acetyl-CoA + CO2 + NADH + H+ (R00209, EC 1.2.1.104). Catalysed by pyruvate dehydrogenase E1 component: KAN5_22080; dihydrolipoyl dehydrogenase: KAN5_18960, lpdA (KAN5_22060); pyruvate dehydrogenase E2 component (dihydrolipoyllysine-residue acetyltransferase): KAN5_22070.
4. Enzyme N6-(dihydrolipoyl)lysine <=> Enzyme N6-(lipoyl)lysine. Enzyme N6-(dihydrolipoyl)lysine + NAD+ <=> Enzyme N6-(lipoyl)lysine + NADH + H+ (R07618, EC 1.8.1.4). Catalysed by dihydrolipoyl dehydrogenase: KAN5_18960, lpdA.

Glycolysis (Embden-Meyerhof pathway), glucose => pyruvate (module M00001, partly present):
1. alpha-D-Glucose => alpha-D-Glucose 6-phosphate. ATP + alpha-D-Glucose <=> ADP + alpha-D-Glucose 6-phosphate (R01786, EC 2.7.1.2). Catalysed by glucokinase: glk (KAN5_09290); glucokinase: KAN5_02800.
2. alpha-D-Glucose 6-phosphate <=> D-Fructose 6-phosphate (R13199, EC 5.3.1.9). Catalysed by glucose-6-phosphate isomerase: pgi (KAN5_07660).
3. D-Fructose 6-phosphate => D-Fructose 1,6-bisphosphate. Reaction R00756 or R05805.
4. D-Fructose 1,6-bisphosphate <=> Glycerone phosphate + D-Glyceraldehyde 3-phosphate. Reaction R01068 (KAN5_00980), as in step 7 of module M00003.
5. Glycerone phosphate <=> D-Glyceraldehyde 3-phosphate. Reaction R01015 (tpiA), as in step 6 of module M00003.
6. D-Glyceraldehyde 3-phosphate <=> 3-Phospho-D-glyceroyl phosphate. Reaction R01061 (gapA_1, gapB), as in step 5 of module M00003.
7. 3-Phospho-D-glyceroyl phosphate <=> 3-Phospho-D-glycerate. Reaction R01512 (pgk), as in step 4 of module M00003.
8. 3-Phospho-D-glycerate <=> 2-Phospho-D-glycerate. Reaction R01518 (gpmI), as in step 3 of module M00003.
9. 2-Phospho-D-glycerate <=> Phosphoenolpyruvate. Reaction R00658 (eno), as in step 2 of module M00003.
10. Phosphoenolpyruvate => Pyruvate. ATP + Pyruvate <=> ADP + Phosphoenolpyruvate (R00200, EC 2.7.1.40). Catalysed by pyruvate kinase: pykA (KAN5_10510).

Further reactions:
alpha-D-Glucose <=> beta-D-Glucose (R01602, EC 5.1.3.3). Catalysed by aldose 1-epimerase: galM (KAN5_14430).
beta-D-Glucose => beta-D-Glucose 6-phosphate. ATP + beta-D-Glucose <=> ADP + beta-D-Glucose 6-phosphate (R01600, EC 2.7.1.2). Catalysed by glucokinase: glk; glucokinase: KAN5_02800.
alpha-D-Glucose 6-phosphate <=> beta-D-Glucose 6-phosphate (R02739, EC 5.1.3.15, 5.3.1.9). Catalysed by glucose-6-phosphate 1-epimerase: KAN5_28980; glucose-6-phosphate isomerase: pgi.
alpha-D-Glucose 6-phosphate <=> beta-D-Fructose 6-phosphate (R02740, EC 5.3.1.9). Catalysed by glucose-6-phosphate isomerase: pgi.
Acetate => Acetyl-CoA. ATP + Acetate + CoA <=> AMP + Diphosphate + Acetyl-CoA (R00235, EC 6.2.1.1). Catalysed by acetyl-CoA synthetase: acsA (KAN5_00790).
Ethanol <=> Acetaldehyde. Ethanol + NADP+ <=> Acetaldehyde + NADPH + H+ (R00746, EC 1.1.1.2). Catalysed by alcohol dehydrogenase (NADP+): KAN5_09380.
Ethanol <=> Acetaldehyde. Ethanol + NAD+ <=> Acetaldehyde + NADH + H+ (R00754, EC 1.1.1.1). Catalysed by S-(hydroxymethyl)glutathione dehydrogenase / alcohol dehydrogenase: KAN5_10290.
D-Glucose 1-phosphate <=> alpha-D-Glucose 6-phosphate (R00959, EC 5.4.2.2). Catalysed by phosphoglucomutase: pgm (KAN5_12440).
D-Glucose => alpha-D-Glucose 6-phosphate. Protein N(pi)-phospho-L-histidine + D-Glucose <=> Protein histidine + alpha-D-Glucose 6-phosphate (R02738, EC 2.7.1.199). Catalysed by sugar PTS system EIIA component: KAN5_13810.
Salicin => Salicin 6-phosphate. Protein N(pi)-phospho-L-histidine + Salicin <=> Protein histidine + Salicin 6-phosphate (R04394, EC 2.7.1.-). Catalysed by sugar PTS system EIIA component: KAN5_13810.
Arbutin => Arbutin 6-phosphate. Protein N(pi)-phospho-L-histidine + Arbutin <=> Protein histidine + Arbutin 6-phosphate (R05132, EC 2.7.1.-). Catalysed by sugar PTS system EIIA component: KAN5_13810.

Modules complete in this genome:
Glycolysis, core module involving three-carbon compounds (M00002)
Gluconeogenesis, oxaloacetate => fructose-6P (M00003)
Pyruvate oxidation, pyruvate => acetyl-CoA (M00307)
